Organism: Saccharomyces cerevisiae
Category: Metabolite Pathway / Metabolic

Description:
The biosynthesis of cardiolipin (CL) begins in the endoplasmic reticulum. Glycerone phosphate interacts with an NADPH resulting in the release of NADP and glycerol 3-phosphate. Glycerol 3-phosphate reacts with glycerol-3-phosphate O-acyltransferase resulting in the release of 1-acyl-sn-glycerol 3-phosphate (lysophosphatidic acid or LysoPA). The resulting compound reacts with an acyl-CoA via lysophosphatidate acyltransferase, resulting in the release of a phosphatidic acid (PA or 1,2-diacyl-sn-glycerol 3-phosphate). Phosphatidic acid is transported to the mitochondrial outer membrane. Once in, it gets transported into the mitochondrial inner membrane. The phosphatidic acid reacts with cytidine triphosphate through a phosphatidate cytidyltransferase resulting in the release of a CDP-diacylglycerol (CDP-DG). The resulting compound reacts with a glycerol 3-phosphate through a CDP-diacylglycerol-glycerol-3-phosphate 3-phosphatidyltransferase resulting in the release of cytidine monophosphate and phosphatidylglycerophosphate (PGP). PGP reacts with phosphatidylglycerophosphatase GEP4 resulting in the release of phosphatidylglycerol (PG). PG reacts with a CDP-DG through a cardiolipin synthase resulting in the release of CL and cytidine monophosphate. Cardiolipin remodelling begins with the removal of an acyl chain to form 1-monolysocardiolipin (1-MLCL) via the lipase Cld1p. This is followed by the enzyme Taz1p transferring an acyl chain from a phospholipid (e.g. phosphatidylcholine) to reform cardiolipin.

Steps:
1. Hydrogen Ion + Glycerone phosphate + NADPH => NADP + Glycerol 3-phosphate
2. (2E)-Hexadecenoyl-CoA + Glycerol 3-phosphate => Coenzyme A + 1-palmitoylglycerol 3-phosphate; catalysed by Glycerol-3-phosphate O-acyltransferase (GPT2, SCT1)
3. Palmityl-CoA + 1-palmitoylglycerol 3-phosphate => Coenzyme A + PA(14:1(9Z)/15:1(9Z)); catalysed by oleoyl-CoA: lysophosphatidate acyltransferase (LOA1, ALE1, TGL4, SLC1, TGL5)
4. Transport: PA(14:1(9Z)/15:1(9Z)) [Mitochondrial Outer Membrane] => PA(14:1(9Z)/15:1(9Z)) [Inner Membrane]; transporter: Ups1/Mdm35p heterodimer (UPS1, MDM35)
5. Transport: PA(14:1(9Z)/15:1(9Z)) [Endoplasmic Reticulum] => PA(14:1(9Z)/15:1(9Z)) [Mitochondrial Outer Membrane]; transporter: ERMES COMPLEX (MMM1, MDM12, MDM10, MDM34)
6. Cytidine triphosphate + PA(14:1(9Z)/15:1(9Z)) + Hydrogen Ion => Pyrophosphate + CDP-DG(14:1(9Z)/15:1(9Z)); catalysed by Phosphatidate cytidylyltransferase (CDS1, TAM41); EC 2.7.7.41
7. Glycerol 3-phosphate + CDP-DG(14:1(9Z)/15:1(9Z)) => Cytidine monophosphate + PGP(16:0/16:0) + Hydrogen Ion; catalysed by CDP-diacylglycerol--glycerol-3-phosphate 3-phosphatidyltransferase (PGS1); EC 2.7.8.5
8. Water + PGP(16:0/16:0) => PG(16:0/16:0) + Phosphate; catalysed by Phosphatidylglycerophosphatase GEP4, mitochondrial (GEP4); EC 3.1.3.27
9. PG(16:0/16:0) + CDP-DG(15:1(9Z)/26:0) => Cytidine monophosphate + CL(14:1(9Z)/15:1(9Z)/15:1(9Z)/26:0) + Hydrogen Ion; catalysed by Cardiolipin synthase (CMP-forming) (CRD1); EC 2.7.8.41
10. CL(14:1(9Z)/15:1(9Z)/15:1(9Z)/26:0) => CL(14:1(9Z)/15:1(9Z)/15:1(9Z)/26:0) (the change is not specified)
11. CL(14:1(9Z)/15:1(9Z)/15:1(9Z)/26:0) => 1-MLCL(0:0/16:0/16:0/16:0); catalysed by lipase Cldp1 (CENPK1137D_3078)
12. 1-MLCL(0:0/16:0/16:0/16:0) => 2-MLCL(16:0/16:0/16:0/0:0)
13. 2-MLCL(16:0/16:0/16:0/0:0) => 2-MLCL(16:0/16:0/16:0/0:0) (the change is not specified)
14. 2-MLCL(16:0/16:0/16:0/0:0) => CL(14:1(9Z)/15:1(9Z)/15:1(9Z)/26:0); catalysed by transacylase Taz1p (CENPK1137D_1833)

Proteins:
Glycerol-3-phosphate O-acyltransferase 2 (GPT2, P36148); Glycerol-3-phosphate O-acyltransferase 1 (SCT1, P32784); acyl-CoA:lyso-phospholipid acyltransferase (ALE1, Q08548); Probable 1-acyl-sn-glycerol-3-phosphate acyltransferase (SLC1, P33333); Lipase 4 (TGL4, P36165); Lysophosphatidic acid:oleoyl-CoA acyltransferase 1 (LOA1, Q06508); Lipase 5 (TGL5, Q12043); CDP-diacylglycerol--glycerol-3-phosphate 3-phosphatidyltransferase (PGS1, P25578); Phosphatidate cytidylyltransferase, mitochondrial (TAM41, P53230); Phosphatidylglycerophosphatase GEP4, mitochondrial (GEP4, P38812); Protein UPS1, mitochondrial (UPS1, Q05776); Mitochondrial distribution and morphology protein 34 (MDM34, P53083); Phosphatidate cytidylyltransferase (CDS1, P38221); Mitochondrial distribution and morphology protein 35 (MDM35, O60200); Maintenance of mitochondrial morphology protein 1 (MMM1, P41800); Mitochondrial distribution and morphology protein 10 (MDM10, P18409); Mitochondrial distribution and morphology protein 12 (MDM12, Q92328); Cardiolipin synthase (CMP-forming) (CRD1, Q07560); lipase Cldp1 (CENPK1137D_3078, N1P9W4); transacylase Taz1p (CENPK1137D_1833, N1NWI7)

Metabolites:
(2E)-Hexadecenoyl-CoA; 1-MLCL(0:0/16:0/16:0/16:0); 1-palmitoylglycerol 3-phosphate; 2-MLCL(16:0/16:0/16:0/0:0); CDP-DG(14:1(9Z)/15:1(9Z)); CDP-DG(15:1(9Z)/26:0); CL(14:1(9Z)/15:1(9Z)/15:1(9Z)/26:0); Coenzyme A; Cytidine monophosphate; Cytidine triphosphate; Glycerol 3-phosphate; Glycerone phosphate; Hydrogen Ion; NADP; NADPH; PA(14:1(9Z)/15:1(9Z)); PG(16:0/16:0); PGP(16:0/16:0); Palmityl-CoA; Phosphate; Pyrophosphate; Water

References:
PMID 8196651, PMID 7961476, PMID 15210723, PMID 7476212, PMID 8789261, PMID 9169874, PMID 11544256, PMID 8196765, PMID 24374639, PMID 7608137, PMID 1332308, PMID 8972579, PMID 8203164

Pathway: Cardiolipin Biosynthesis CL(14:1(9Z)/15:1(9Z)/15:1(9Z)/26:0) (SMP0010078, PW010936)